# Lysine biosynthesis - Sphingobium sp. WTD-1
KEGG pathway spwt00300
Organism: Sphingobium sp. WTD-1 (Prokaryotes > Bacteria > Alphaproteobacteria > Sphingobium)
Genes are placed on KEGG's reference pathway by orthology. The organism may not use every step.
Class: Metabolism > Amino acid metabolism

[Lysine biosynthesis, succinyl-DAP pathway, aspartate => lysine (module M00016, complete in this genome)]
1. L-Aspartate => 4-Phospho-L-aspartate. ATP + L-Aspartate <=> ADP + 4-Phospho-L-aspartate (R00480, EC 2.7.2.4). Catalysed by aspartate kinase: N6H05_11675, N6H05_15785.
2. 4-Phospho-L-aspartate => L-Aspartate 4-semialdehyde. L-Aspartate 4-semialdehyde + Orthophosphate + NADP+ <=> 4-Phospho-L-aspartate + NADPH + H+ (R02291, EC 1.2.1.11). Catalysed by aspartate-semialdehyde dehydrogenase: N6H05_16005.
3. L-Aspartate 4-semialdehyde => (2S,4S)-4-Hydroxy-2,3,4,5-tetrahydrodipicolinate. L-Aspartate 4-semialdehyde + Pyruvate <=> (2S,4S)-4-Hydroxy-2,3,4,5-tetrahydrodipicolinate + H2O (R10147, EC 4.3.3.7). Catalysed by 4-hydroxy-tetrahydrodipicolinate synthase: dapA (N6H05_06120).
4. (2S,4S)-4-Hydroxy-2,3,4,5-tetrahydrodipicolinate => 2,3,4,5-Tetrahydrodipicolinate. 2,3,4,5-Tetrahydrodipicolinate + NAD+ + H2O <=> (2S,4S)-4-Hydroxy-2,3,4,5-tetrahydrodipicolinate + NADH + H+ (R04198, EC 1.17.1.8). Catalysed by 4-hydroxy-tetrahydrodipicolinate reductase: dapB (N6H05_14965). Alternatively: 2,3,4,5-Tetrahydrodipicolinate + NADP+ + H2O <=> (2S,4S)-4-Hydroxy-2,3,4,5-tetrahydrodipicolinate + NADPH + H+ (R04199, EC 1.17.1.8). Catalysed by 4-hydroxy-tetrahydrodipicolinate reductase: dapB.
5. 2,3,4,5-Tetrahydrodipicolinate => N-Succinyl-2-L-amino-6-oxoheptanedioate. Succinyl-CoA + 2,3,4,5-Tetrahydrodipicolinate + H2O <=> CoA + N-Succinyl-2-L-amino-6-oxoheptanedioate (R04365, EC 2.3.1.117). Catalysed by 2,3,4,5-tetrahydropyridine-2,6-dicarboxylate N-succinyltransferase: dapD (N6H05_02040).
6. N-Succinyl-2-L-amino-6-oxoheptanedioate <=> N-Succinyl-LL-2,6-diaminoheptanedioate. N-Succinyl-LL-2,6-diaminoheptanedioate + 2-Oxoglutarate <=> N-Succinyl-2-L-amino-6-oxoheptanedioate + L-Glutamate (R04475, EC 2.6.1.17). Catalysed by acetylornithine/N-succinyldiaminopimelate aminotransferase: N6H05_10635; N-succinyldiaminopimelate aminotransferase: N6H05_01210.
7. N-Succinyl-LL-2,6-diaminoheptanedioate => LL-2,6-Diaminoheptanedioate. N-Succinyl-LL-2,6-diaminoheptanedioate + H2O <=> Succinate + LL-2,6-Diaminoheptanedioate (R02734, EC 3.5.1.18). Catalysed by succinyl-diaminopimelate desuccinylase: dapE (N6H05_24455).
8. LL-2,6-Diaminoheptanedioate <=> meso-2,6-Diaminoheptanedioate (R02735, EC 5.1.1.7). Catalysed by diaminopimelate epimerase: dapF (N6H05_24005).
9. meso-2,6-Diaminoheptanedioate => L-Lysine. meso-2,6-Diaminoheptanedioate <=> L-Lysine + CO2 (R00451, EC 4.1.1.20). Catalysed by diaminopimelate decarboxylase: lysA (N6H05_11460), N6H05_17370.

[Further reactions]
  meso-2,6-Diaminoheptanedioate => UDP-N-acetylmuramoyl-L-alanyl-gamma-D-glutamyl-meso-2,6-diaminopimelate. ATP + UDP-N-acetylmuramoyl-L-alanyl-D-glutamate + meso-2,6-Diaminoheptanedioate <=> ADP + Orthophosphate + UDP-N-acetylmuramoyl-L-alanyl-gamma-D-glutamyl-meso-2,6-diaminopimelate (R02788, EC 6.3.2.13). Catalysed by UDP-N-acetylmuramoyl-L-alanyl-D-glutamate--2,6-diaminopimelate ligase: N6H05_12070.
  UDP-N-acetylmuramoyl-L-alanyl-gamma-D-glutamyl-meso-2,6-diaminopimelate => UDP-N-acetylmuramoyl-L-alanyl-D-glutamyl-6-carboxy-L-lysyl-D-alanyl-D-alanine. ATP + UDP-N-acetylmuramoyl-L-alanyl-gamma-D-glutamyl-meso-2,6-diaminopimelate + D-Alanyl-D-alanine <=> ADP + Orthophosphate + UDP-N-acetylmuramoyl-L-alanyl-D-glutamyl-6-carboxy-L-lysyl-D-alanyl-D-alanine (R04617, EC 6.3.2.10). Catalysed by UDP-N-acetylmuramoyl-tripeptide--D-alanyl-D-alanine ligase: N6H05_12075.
  L-Homoserine <=> L-Aspartate 4-semialdehyde. L-Homoserine + NAD+ <=> L-Aspartate 4-semialdehyde + NADH + H+ (R01773, EC 1.1.1.3). Catalysed by homoserine dehydrogenase: N6H05_00535.
  L-Homoserine <=> L-Aspartate 4-semialdehyde. L-Homoserine + NADP+ <=> L-Aspartate 4-semialdehyde + NADPH + H+ (R01775, EC 1.1.1.3). Catalysed by homoserine dehydrogenase: N6H05_00535.

[Compounds on the reference map, across all species]
Acetyl-CoA; 2-Oxoglutarate; L-Lysine; L-Aspartate; L-Homoserine; 2-Oxoadipate; L-Aspartate 4-semialdehyde; N6-(L-1,3-Dicarboxypropyl)-L-lysine; LL-2,6-Diaminoheptanedioate; meso-2,6-Diaminoheptanedioate; L-2-Aminoadipate; (R)-2-Hydroxybutane-1,2,4-tricarboxylate; 4-Phospho-L-aspartate; L-2-Amino-6-oxoheptanedioate; 2,3,4,5-Tetrahydrodipicolinate; (Z)-But-1-ene-1,2,4-tricarboxylate; L-2-Aminoadipate 6-semialdehyde; N6-Acetyl-LL-2,6-diaminoheptanedioate; N-Succinyl-LL-2,6-diaminoheptanedioate; N-Succinyl-2-L-amino-6-oxoheptanedioate; UDP-N-acetylmuramoyl-L-alanyl-gamma-D-glutamyl-meso-2,6-diaminopimelate; UDP-N-acetylmuramoyl-L-alanyl-D-glutamyl-6-carboxy-L-lysyl-D-alanyl-D-alanine; alpha-Aminoadipoyl-S-acyl enzyme; N-Acetyl-L-2-amino-6-oxopimelate; L-2-Aminoadipate adenylate; Homoisocitrate; L-Pyrrolysine; LysW-gamma-L-alpha-aminoadipate; LysW-gamma-L-alpha-aminoadipyl 6-phosphate; LysW-gamma-L-alpha-aminoadipate 6-semialdehyde; LysW-gamma-L-lysine; (2S,4S)-4-Hydroxy-2,3,4,5-tetrahydrodipicolinate; (2R,3R)-3-Methylornithine; (2R,3R)-3-Methylornithinyl-N6-lysine; (2R,3R)-3-Methylglutamyl-5-semialdehyde-N6-lysine

[Modules complete in this genome]
  Lysine biosynthesis, succinyl-DAP pathway, aspartate => lysine (M00016)

[Related pathways]
  Glycolysis / Gluconeogenesis; Citrate cycle (TCA cycle); Alanine, aspartate and glutamate metabolism; Glycine, serine and threonine metabolism; Lysine degradation; Peptidoglycan biosynthesis; Pyruvate metabolism
